Glycine and Serine Metabolism in an organism or community that the file does not name
Subsystem of iBif452.V01.00 (beatrizgj/MDPbiomeGEM), a genome-scale metabolic model of an organism or community that the file does not name. It holds 5 reactions and 5 genes.
The model file names no subsystems; reactions are grouped by the subsystem or pathway that their identifiers have in BiGG, VMH, KEGG or MetaCyc, so a group may be only a fragment of its pathway.

- NAD+_C21H27N7O14P2 + 3-Phospho-D-glycerate_C3H7O7P => NADH_C21H29N7O14P2 + 3-Phosphohydroxypyruvate_C3H5O7P + H+ in the cytosol. phosphoglycerate dehydrogenase (EC 1.1.1.95), encoded by BIFADO_02213.
- L-Glutamate_C5H9NO4 + 3-Phosphohydroxypyruvate_C3H5O7P => 2-Oxoglutarate_C5H6O5 + O-Phospho-L-Serine_C3H8NO6P in the cytosol. phosphoserine transaminase (EC 2.6.1.52), encoded by BIFADO_00646.
- O-Phospho-L-Serine_C3H8NO6P + H2O_H2O => L-Serine_C3H7NO3 + Phosphate_H3O4P in the cytosol. phosphoserine phosphatase (L-serine) (EC 3.1.3.3), encoded by BIFADO_00858.
- 5,6,7,8-Tetrahydrofolate_C19H23N7O6 + L-Serine_C3H7NO3 <=> 5,10-Methylenetetrahydrofolate_C20H23N7O6 + Glycine_C2H5NO2 + H2O_H2O in the cytosol. glycine hydroxymethyltransferase, reversible (EC 2.1.2.1), encoded by BIFADO_01902.
- L-Serine_C3H7NO3 => Pyruvate_C3H4O3 + Ammonium_H3N in the cytosol. L-serine deaminase (EC 4.3.1.15, 4.3.1.17, 4.3.1.19), encoded by BIFADO_01372. Closed in the default model.

Genes: BIFADO_01902, BIFADO_00646, BIFADO_00858, BIFADO_01372, BIFADO_02213